AGORA2 Bacteroides vulgatus ERR2230150: Reactions with no subsystem
Organism: Bacteroides vulgatus ERR2230150
10 reactions and 2 genes.

reaction | equation | compartment | EC | gene rule | PMID
ATP synthase (four protons for one ATP), periplasmatic | ADP [cytosol] + 4 H+ [periplasm] + phosphate [cytosol] → ATP [cytosol] + H2O [cytosol] + 3 H+ [cytosol] | several | - | - | -
cytochrome oxidase bd (ubiquinol-8: 2 protons), periplasmatic | 2 H+ [cytosol] + 0.5 O2 [cytosol] + Ubiquinol-8 [cytosol] → H2O [cytosol] + 2 H+ [periplasm] + Ubiquinone-8 [cytosol] | several | - | - | -
hydrogen:ferredoxin oxidoreductase | Reduced ferredoxin → Oxidized ferredoxin + Hydrogen | cytosol | 1.12.7.2 | - | -
hydrogenase (ubiquinone-8: 2 protons), periplasmatic | Hydrogen [cytosol] + 2 H+ [cytosol] + Ubiquinone-8 [cytosol] → 2 H+ [periplasm] + Ubiquinol-8 [cytosol] | several | - | - | -
NADH dehydrogenase (ubiquinone-8 ) | H+ + NADH + Ubiquinone-8 → NAD+ + Ubiquinol-8 | cytosol | 1.6.5.3 | ERR2230150.contigs.RAST.CDS.3582 or ERR2230150.contigs.RAST.CDS.3165 | -
NADH dehydrogenase (ubiquinone-8 & 3.5 protons), periplasmatic | 4.5 H+ [cytosol] + NADH [cytosol] + Ubiquinone-8 [cytosol] → 3.5 H+ [periplasm] + NAD+ [cytosol] + Ubiquinol-8 [cytosol] | several | - | - | -
NADH dehydrogenase (demethylmenaquinone-8 & 0 protons) | 2-Demethylmenaquinone 8 + H+ + NADH → 2-Demethylmenaquinol 8 + NAD+ | cytosol | 1.6.5.3 | ERR2230150.contigs.RAST.CDS.3165 or ERR2230150.contigs.RAST.CDS.3582 | -
cytochrome oxidase bd (menaquinol-8: 2 protons), periplasmatic | 2 H+ [cytosol] + Menaquinol 8 [cytosol] + 0.5 O2 [cytosol] → H2O [cytosol] + 2 H+ [periplasm] + Menaquinone 8 [cytosol] | several | - | - | -
NADH dehydrogenase (menaquinone-8 & 0 protons) | H+ + Menaquinone 8 + NADH → Menaquinol 8 + NAD+ | cytosol | 1.6.5.3 | ERR2230150.contigs.RAST.CDS.3582 or ERR2230150.contigs.RAST.CDS.3165 | -
bio1 | 0.0030965 10-Formyltetrahydrofolate + 0.0030965 2-Demethylmenaquinone 8 + 0.0030965 5-Methyltetrahydrofolate + 0.0030965 acyl carrier protein + 0.025011 Peptidoglycan polymer (n subunits) + 0.0030965 Adenosylcobalamin + 0.42793 L-alanine + 0.0030965 S-Adenosyl-L-methionine + 0.2467 L-arginine + 0.20083 L-asparagine + 0.20083 L-aspartate + 40.1102 ATP + 0.0030965 calcium(2+) + 0.0030965 Chloride + 0.010648 cardiolipin (tetraoctadecanoyl, n-C18:0) + 0.010648 cardiolipin (14-methyl-hexadecanoyl, anteiso-C17) + 0.010648 cardiolipin (15-methyl-hexadecanoyl, iso-C17) + 0.0030965 CoA + 0.0030965 Co2+ + 0.025011 core oligosaccharide lipid A + 0.084104 CTP + 0.0030965 Cu2+ + 0.076147 L-cysteine + 0.018451 dATP + 0.013592 dCTP + 0.013592 dGTP + DNA replication + 0.02504 dTDP-L-rhamnose + 0.018451 dTTP + 0.0030965 FAD + 0.0030965 Fe2+ + 0.0030965 Fe3+ + 0.21909 L-glutamine + 0.21909 L-glutamate + 0.50987 Glycine + 0.0030965 Reduced glutathione + 0.13541 GTP + 35.5403 H2O + 0.079264 L-histidine + 0.2418 L-isoleucine + 0.0030965 potassium + 0.02504 KDO(2)-lipid IV(A) with laurate + 0.37539 L-leucine + 0.28544 L-lysine + 0.1278 L-methionine + 0.0030965 magnesium + 0.0030965 Mn2+ + 0.0030965 Menaquinone 8 + 0.0030965 NAD+ + 0.0030965 NADP+ + 0.010648 phosphatidylethanolamine (dioctadecanoyl, n-C18:0) + 0.010648 Phosphatidylethanolamine (14-methyl-hexadecanoyl, anteiso-C17) + 0.010648 Phosphatidylethanolamine (15-methyl-hexadecanoyl, iso-C17) + 0.010648 Phosphatidylglycerol (dioctadecanoyl, n-C18:0) + 0.010648 Phosphatidylglycerol (14-methyl-hexadecanoyl, anteiso-C17) + 0.010648 Phosphatidylglycerol (15-methyl-hexadecanoyl, iso-C17) + 0.15452 L-phenylalanine + 0.0030965 Protoheme + 0.18435 L-proline + Protein biosynthesis + 0.0030965 Putrescine + 0.0030965 Pyridoxal 5-phosphate + 0.0030965 Ubiquinone-8 + 0.0030965 Riboflavin + RNA transcription + 0.17946 L-serine + 0.0030965 Siroheme + 0.0030965 sulfate + 0.0030965 Spermidine + 0.0030965 5,6,7,8-Tetrahydrofolate + 0.0030965 Thiamine diphosphate + 0.21107 L-threonine + 0.047202 L-tryptophan + 0.12068 L-tyrosine + 0.025011 Undecaprenyl diphosphate + 0.090832 UTP + 0.35223 L-valine + 0.0030965 Zinc → 0.025011 Peptidoglycan polymer (n-1 subunits) + 40 ADP + 0.0030965 apoprotein + Produced biomass + 0.0030965 Cobinamide + 0.0030965 5,6-Dimethylbenzimidazole + 40 H+ + 39.9969 phosphate + 0.48461 Diphosphate | cytosol | - | - | -

Genes: ERR2230150.contigs.RAST.CDS.3582, ERR2230150.contigs.RAST.CDS.3165